Organism: Homo sapiens
Category: Metabolite Pathway / Metabolic

Description
A triglyceride (TG, triacylglycerol, TAG, or triacylglyceride) is an ester derived from glycerol and three fatty acids. Triglycerides are the main constituents of body fat in humans and other animals, as well as vegetable fat. They are also present in the blood to enable the bidirectional transference of adipose fat and blood glucose from the liver, and are a major component of human skin oils. (Wikipedia) De novo biosynthesis of triglycerides is also known as the phosphatidic acid pathway, and it is mainly associated with the liver and adipose tissue. All membrane-localized enzymes are coloured dark green in the image. First, dihydroxyacetone phosphate (or glycerone phosphate) from glycolysis is used by the cytosolic enzyme glycerol-3-phosphate dehydrogenase [NAD(+)] to synthesize sn-glycerol 3-phosphate. Second, the mitochondrial outer membrane enzyme glycerol-3-phosphate acyltransferase esterifies an acyl-group to the sn-1 position of sn-glycerol 3-phosphate to form 1-acyl-sn-glycerol 3-phosphate (lysophosphatidic acid or LPA). The next three steps are localized to the endoplasmic reticulum membrane. The enzyme 1-acyl-sn-glycerol-3-phosphate acyltransferase converts LPA into phosphatidic acid (1,2-diacyl-sn-glycerol 3-phosphate) by esterifying an acyl-group to the sn-2 position of the glycerol backbone. Next, magnesium-dependent phosphatidate phosphatase catalyzes the conversion of phosphatidic acid into diacylglycerol. Last, the enzyme diacylglycerol O-acyltransferase synthesizes triacylglycerol from diacylglycerol and a fatty acyl-CoA.

Reactions and transport
1. NADH + Dihydroxyacetone phosphate + Hydrogen Ion => NAD + Glycerol 3-phosphate; catalysed by Glycerol-3-phosphate dehydrogenase [NAD(+)], cytoplasmic (GPD1)
2. Linoleoyl-CoA + Glycerol 3-phosphate => Coenzyme A + LPA(18:2(9Z,12Z)/0:0); catalysed by Glycerol-3-phosphate acyltransferase 1, mitochondrial (GPAM)
3. Clupanodonoyl-CoA + LPA(18:2(9Z,12Z)/0:0) => Coenzyme A + PA(18:2(9Z,12Z)/22:5(7Z,10Z,13Z,16Z,19Z)); catalysed by 1-acyl-sn-glycerol-3-phosphate acyltransferase alpha (AGPAT1)
4. PA(18:2(9Z,12Z)/22:5(7Z,10Z,13Z,16Z,19Z)) + Water => Phosphate + DG(18:2(9Z,12Z)/22:5(7Z,10Z,13Z,16Z,19Z)/0:0); catalysed by Phosphatidate phosphatase LPIN1 (LPIN1)
5. gamma-Linolenoyl-CoA + DG(18:2(9Z,12Z)/22:5(7Z,10Z,13Z,16Z,19Z)/0:0) => Coenzyme A + TG(18:2(9Z,12Z)/22:5(7Z,10Z,13Z,16Z,19Z)/18:3(6Z,9Z,12Z)); catalysed by Diacylglycerol O-acyltransferase 1 (DGAT1)

Linked pathways
Glycolysis via Dihydroxyacetone phosphate

Proteins
Glycerol-3-phosphate acyltransferase 1, mitochondrial (GPAM, Q9HCL2); Glycerol-3-phosphate dehydrogenase [NAD(+)], cytoplasmic (GPD1, P21695); 1-acyl-sn-glycerol-3-phosphate acyltransferase alpha (AGPAT1, Q99943); Diacylglycerol O-acyltransferase 1 (DGAT1, O75907); Phosphatidate phosphatase LPIN1 (LPIN1, Q14693)

Metabolites
Clupanodonoyl-CoA; Coenzyme A; DG(18:2(9Z,12Z)/22:5(7Z,10Z,13Z,16Z,19Z)/0:0); Dihydroxyacetone phosphate; Glycerol 3-phosphate; Hydrogen Ion; LPA(18:2(9Z,12Z)/0:0); Linoleoyl-CoA; NAD; NADH; PA(18:2(9Z,12Z)/22:5(7Z,10Z,13Z,16Z,19Z)); Phosphate; TG(18:2(9Z,12Z)/22:5(7Z,10Z,13Z,16Z,19Z)/18:3(6Z,9Z,12Z)); Water; gamma-Linolenoyl-CoA

References
PMID 18238778, PMID 21873652, PMID 16214399, PMID 8944226, PMID 24549054, PMID 7772607, PMID 14702039, PMID 17974005

Pathway: De Novo Triacylglycerol Biosynthesis TG(18:2(9Z,12Z)/22:5(7Z,10Z,13Z,16Z,19Z)/18:3(6Z,9Z,12Z)) (SMP0024401, PW025276)